Pyrimidine metabolism in an organism or community that the file does not name
Subsystem of 1496.6003.PATRIC.KEGGprot.bhi (csbl/cdifficile_diet_interactions), a genome-scale metabolic model of an organism or community that the file does not name. It holds 61 reactions and 55 genes.
The model file names no subsystems; reactions are grouped by the subsystem or pathway that their identifiers have in BiGG, VMH, KEGG or MetaCyc, so a group may be only a fragment of its pathway.
Gene identifiers with a prefix, such as cdf:CD630_35880, appear to be sequence matches in KEGG and can belong to other species.

reaction | equation | compartment | EC | gene rule | PMID
rxn38060_c: CARBPSYN-RXN | L-Glutamine + H2CO3 + H2O + 2 ATP -> L-Glutamate + 2 ADP + Phosphate + 2 H+ + Carbamoylphosphate | cytosol | 6.3.5.5 | cdf:CD630_35880 or cdf:CD630_35890 or cdf:CD630_35910 or haxi:HAALTHF_04080n or cdf:CD630_35900 | -
rxn27766_c: Cytidylate Kinase | ATP + CMP + H+ <-> CDP + ADP | cytosol | 2.7.4.14, 2.7.4.25 | anr:Ana3638_08375 or cdf:CD630_18160 | -
rxn28376_c: Cytidylate Kinase | dCMP + ATP + H+ <-> dCDP + ADP | cytosol | 2.7.4.14, 2.7.4.25 | anr:Ana3638_08375 or cdf:CD630_18160 | -
rxn01705_c: dCTP:cytidine 5'-phosphotransferase | dCTP + Cytidine <-> CMP + H+ + dCDP | cytosol | 2.7.1.48 | ial:IALB_0134 or cdf:CD630_05570 | -
rxn01674_c: dCTP:uridine 5'-phosphotransferase | Uridine + dCTP <-> H+ + UMP + dCDP | cytosol | 2.7.1.48 | ial:IALB_0134 or cdf:CD630_05570 | -
rxn32095_c: Ump Kinase | UMP + ATP + H+ <-> UDP + ADP | cytosol | 2.7.4.14, 2.7.4.22, 2.7.4.4 | anr:Ana3638_08375 or cdf:CD630_18160 or cdf:CD630_21380 | -
rxn31059_c: Rxnqt-4150 | H2O + UMP -> Phosphate + Uridine | cytosol | 3.1.3.5 | tco:Theco_1499 or caqu:CAQU_08040 or cdf:CD630_25370 or cck:Ccar_23420 | -
rxn01366_c: Uridine:Phosphate Alpha-D-Ribosyltransferase | Phosphate + Uridine <-> Ribose 1-phosphate + Uracil | cytosol | 2.4.2.2, 2.4.2.3 | pdc:CDIF630_01374 or cdf:CD630_16600 | -
rxn01799_c: deoxyuridine:orthophosphate 2-deoxy-D-ribosyltransferase | Deoxyuridine + Phosphate <-> Uracil + deoxyribose-1-phosphate | cytosol | 2.4.2.1, 2.4.2.23, 2.4.2.3 | pdc:CDIF630_01374 or ols:Olsu_1422 or cdf:CD630_12240 | -
rxn29942_c: UMP diphosphorylase | Uracil + PRPP -> PPi + H+ + UMP | cytosol | 2.4.2.9 | cdf:CD630_34790 or cdf:CD630_25950 | -
rxn00715_c: ITP:uridine 5'-phosphotransferase | ITP + Uridine <-> H+ + IDP + UMP | cytosol | 2.7.1.48 | ial:IALB_0134 or cdf:CD630_05570 | -
rxn00707_c: ITP:cytidine 5'-phosphotransferase | ITP + Cytidine <-> CMP + H+ + IDP | cytosol | 2.7.1.48 | ial:IALB_0134 or cdf:CD630_05570 | -
rxn01679_c: dUTP:uridine 5'-phosphotransferase | Uridine + dUTP <-> dUDP + H+ + UMP | cytosol | 2.7.1.48 | ial:IALB_0134 or cdf:CD630_05570 | -
rxn01370_c: dGTP:uridine 5'-phosphotransferase | dGTP + Uridine <-> H+ + UMP + dGDP | cytosol | 2.7.1.48 | ial:IALB_0134 or cdf:CD630_05570 | -
rxn38833_c: GTP:uridine 5'-phosphotransferase | GTP + Uridine <-> GDP + H+ + UMP | cytosol | 2.7.1.48 | ial:IALB_0134 or cdf:CD630_05570 | -
rxn00712_c: UTP:uridine 5'-phosphotransferase | UTP + Uridine <-> UDP + H+ + UMP | cytosol | 2.7.1.48 | ial:IALB_0134 or cdf:CD630_05570 | -
rxn01516_c: dTTP:uridine 5'-phosphotransferase | Uridine + TTP <-> H+ + UMP + dTDP | cytosol | 2.7.1.48 | ial:IALB_0134 or cdf:CD630_05570 | -
rxn38831_c: ATP:uridine 5'-phosphotransferase | ATP + Uridine <-> ADP + H+ + UMP | cytosol | 2.7.1.48 | ial:IALB_0134 or cdf:CD630_05570 | -
rxn01129_c: dATP:uridine 5'-phosphotransferase | dATP + Uridine <-> H+ + UMP + dADP | cytosol | 2.7.1.48 | ial:IALB_0134 or cdf:CD630_05570 | -
rxn01128_c: dATP:cytidine 5'-phosphotransferase | dATP + Cytidine <-> CMP + H+ + dADP | cytosol | 2.7.1.48 | ial:IALB_0134 or cdf:CD630_05570 | -
rxn33672_c: Thymidylate Kinase | ATP + H+ + dTMP <-> ADP + dTDP | cytosol | 2.7.4.12, 2.7.4.13, 2.7.4.9 | cdf:CD630_35500 | -
rxn01515_c: dTTP:cytidine 5'-phosphotransferase | TTP + Cytidine <-> CMP + H+ + dTDP | cytosol | 2.7.1.48 | ial:IALB_0134 or cdf:CD630_05570 | -
rxn01510_c: dGTP:cytidine 5'-phosphotransferase | dGTP + Cytidine <-> CMP + H+ + dGDP | cytosol | 2.7.1.48 | ial:IALB_0134 or cdf:CD630_05570 | -
rxn01706_c: dUTP:cytidine 5'-phosphotransferase | dUTP + Cytidine <-> CMP + H+ + dUDP | cytosol | 2.7.1.48 | ial:IALB_0134 or cdf:CD630_05570 | -
rxn01146_c: Thymidine:Phosphate Deoxy-Alpha-D-Ribosyltransferase | Thymidine + Phosphate <-> deoxyribose-1-phosphate + Thymine | cytosol | 2.4.2.2, 2.4.2.4 | pdc:CDIF630_01374 or cdf:CD630_16600 | -
rxn01025_c: 5-Methylcytosine aminohydrolase | 5-Methylcytosine + H2O + H+ <-> Thymine + NH3 | cytosol | 3.5.4.1 | loki:Lokiarch_40350 | -
rxn01648_c: Cytidine:orthophosphate alpha-D-ribosyltransferase | Cytosine + Ribose 1-phosphate -> Phosphate + Cytidine | cytosol | 2.4.2.2 | pdc:CDIF630_01374 or cdf:CD630_16600 | -
rxn33463_c: Cytidine Deaminase | H2O + H+ + Cytidine <-> NH3 + Uridine | cytosol | 3.5.4.5 | cdf:CD630_24380 | -
rxn00368_c: UTP:cytidine 5'-phosphotransferase | UTP + Cytidine <-> UDP + CMP + H+ | cytosol | 2.7.1.48 | ial:IALB_0134 or cdf:CD630_05570 | -
rxn00365_c: ATP:cytidine 5'-phosphotransferase | ATP + Cytidine <-> ADP + CMP + H+ | cytosol | 2.7.1.-, 2.7.1.213, 2.7.1.48 | ial:IALB_0134 or cdf:CD630_05570 | -
rxn00369_c: GTP:cytidine 5'-phosphotransferase | GTP + Cytidine <-> GDP + CMP + H+ | cytosol | 2.7.1.-, 2.7.1.48 | ial:IALB_0134 or cdf:CD630_05570 | -
rxn31924_c: Dihydropyrimidinase | Hydrouracil + H2O <-> 3-Ureidopropanoate + H+ | cytosol | 3.5.2.2 | cdf:CD630_31780 or cdf:CD630_20830 | -
rxn33392_c: Beta-ureidopropionase | H2O + 2 H+ + 3-Ureidopropanoate -> beta-Alanine + CO2 + NH3 | cytosol | 3.5.1.6 | rge:RGE_10000 | -
rxn02190_c: 5,6-Dihydrothymine amidohydrolase | Dihydrothymine + H2O <-> 3-Ureidoisobutyrate + H+ | cytosol | 3.5.2.2 | cdf:CD630_31780 or cdf:CD630_20830 | -
rxn15490_c: 3-Ureidoisobutyrate amidohydrolase | H2O + 2 H+ + 3-Ureidoisobutyrate -> L-3-Amino-isobutyrate + CO2 + NH3 | cytosol | 3.5.1.6 | rge:RGE_10000 | -
rxn38244_c: ODCase | Orotidylic acid + H+ -> CO2 + UMP | cytosol | 4.1.1.23 | cdf:CD630_35920 | -
rxn31917_c: Dcmp Aminohydrolase | H2O + H+ + dCMP <-> dUMP + NH3 | cytosol | 3.5.4.12 | cdf:CD630_34770 or cdf:CD630_18990 | -
rxn04464_c: 5,10-Methylenetetrahydrofolate,Nadph:Dump C-Methyltransferase | 5-10-Methylenetetrahydrofolate + dUMP + FADH2 <-> dTMP + FAD + Tetrahydrofolate | cytosol | 2.1.1.148 | cdf:CD630_00540 | -
rxn29955_c: 5'-nucleotidase (dTMP) | H2O + dTMP -> Phosphate + Thymidine | cytosol | 3.1.3.35, 3.1.3.5 | tco:Theco_1499 or caqu:CAQU_08040 or cdf:CD630_25370 or cck:Ccar_23420 | -
rxn29956_c: 5'-Nucleotidase (Dump) | H2O + dUMP -> Phosphate + Deoxyuridine | cytosol | 3.1.3.5 | tco:Theco_1499 or caqu:CAQU_08040 or cdf:CD630_25370 or cck:Ccar_23420 | -
rxn01800_c: Deoxycytidine aminohydrolase | Deoxycytidine + H2O + H+ <-> NH3 + Deoxyuridine | cytosol | 3.5.4.14, 3.5.4.5 | cdf:CD630_24380 | -
rxn01518_c: ATP:deoxyuridine 5'-phosphotransferase | ATP + Deoxyuridine <-> ADP + H+ + dUMP | cytosol | 2.7.1.21 | - | -
rxn19341_c: 2',3'-Cyclic UMP 3'-nucleotidohydrolase | 2',3'-Cyclic UMP + H2O <-> 3'-UMP + H+ | cytosol | 3.1.4.16 | psor:RSJ16_04590 or psor:RSJ16_04585 or cck:Ccar_23420 | -
rxn17767_c: 3'-nucleotidase (3'-UMP) | H2O + 3'-UMP -> Uridine + Phosphate | cytosol | 3.1.3.6 | psor:RSJ16_04590 or psor:RSJ16_04585 or cck:Ccar_23420 | -
rxn19340_c: 2',3'-Cyclic CMP 3'-nucleotidohydrolase | 2',3'-Cyclic CMP + H2O <-> 3'-CMP + H+ | cytosol | 3.1.4.16 | psor:RSJ16_04590 or psor:RSJ16_04585 or cck:Ccar_23420 | -
rxn17766_c: 3'-nucleotidase (3'-cMP) | H2O + 3'-CMP -> Cytidine + Phosphate | cytosol | 3.1.3.6 | psor:RSJ16_04590 or psor:RSJ16_04585 or cck:Ccar_23420 | -
rxn32758_c: Thioredoxin Reductase (Nadph) | NADPH + H+ + trdox <-> NADP + trdrd | cytosol | 1.6.4.5, 1.8.1.9 | cdf:CD630_23560 or cdf:CD630_21170 or pdc:CDIF630_01876 or mcht:MCHIJ_41150 or chy:CHY_0560 or mkr:MKOR_10210 | -
rxn32257_c: Dutp Pyrophosphatase | dUTP + H2O -> PPi + 2 H+ + dUMP | cytosol | 3.6.1.19, 3.6.1.23 | cst:CLOST_0588 or ntr:B0W44_04475 or fat:DVK85_12320 or cdf:CD630_24030 | -
rxn35449_c: Dihydroorotase | N-Carbamoyl-L-aspartate + H+ <-> H2O + S-Dihydroorotate | cytosol | 3.5.2.3 | ful:C4N20_09200 or cdf:CD630_15260 or cdf:CD630_36430 | -
rxn01361_c: (S)-Dihydroorotate:Nad+ Oxidoreductase | NAD + S-Dihydroorotate <-> NADH + Orotate + H+ | cytosol | 1.3.1.14, 1.3.3.2 | cdf:CD630_01860 or roc:HF520_15120 or abi:Aboo_0832 or tsu:Tresu_2513 | -
rxn38243_c: OPRT | PPi + H+ + Orotidylic acid <-> PRPP + Orotate | cytosol | 2.4.2.10 | cdf:CD630_01870 | -
rxn38082_c: Dihydroorotate Dehydrogenase (Ambiguous) | O2 + S-Dihydroorotate -> H2O2 + Orotate | cytosol | 1.3.3.1, 1.3.98.1 | cdf:CD630_20770 | -
rxn00714_c: P1,P4-Bis(5'-Uridyl)-Tetraphosphate Uridylohydrolase | UppppU + H2O -> UTP + H+ + UMP | cytosol | 3.6.1.17 | tth:TT_C1859 | -
rxn33242_c: CTP synthase | H2O + ATP + L-Glutamine + UTP -> ADP + Phosphate + L-Glutamate + CTP + 2 H+ | cytosol | 6.3.4.2 | hhm:BN341_18130 | -
rxn32058_c: Utp:Ammonia Ligase (Adp-Forming) | ATP + NH3 + UTP -> ADP + Phosphate + CTP + 2 H+ | cytosol | 6.3.4.2 | hhm:BN341_18130 | -
rxn00717_c: Cytosine aminohydrolase | H2O + H+ + Cytosine -> NH3 + Uracil | cytosol | 3.5.4.1 | loki:Lokiarch_40350 | -
rxn29952_c: 5'-Nucleotidase (Dcmp) | H2O + dCMP -> Phosphate + Deoxycytidine | cytosol | 3.1.3.-, 3.1.3.5 | tco:Theco_1499 or caqu:CAQU_08040 or cdf:CD630_25370 or cck:Ccar_23420 | -
rxn32982_c: Cytidine-5'-Monophosphate Phosphohydrolase | H2O + CMP -> Phosphate + Cytidine | cytosol | 3.1.3.5, 3.1.3.91 | tco:Theco_1499 or caqu:CAQU_08040 or cdf:CD630_25370 or cck:Ccar_23420 | -
rxn16149_c: 3-Hydroxypropionate:Nadp+ Oxidoreductase | Hydracrylic acid + NADP <-> 3-Oxopropanoate + NADPH + H+ | cytosol | 1.1.1.-, 1.1.1.298 | ccun:CCUN_0826 | -
rxn16794_c: (Z)-3-ureidoacrylate-peracid amidohydrolase | (2Z)-3-(carbamoylamino)prop-2-eneperoxoic acid + H2O <-> (2Z)-3-aminoprop-2-eneperoxoic acid + H+ + Carbamate | cytosol | 3.5.1.-, 3.5.1.110 | smd:Smed_3660 | -
rxn16826_c: Ureidoacrylate Amidohydrolase | (2Z)-3-(carbamoylamino)prop-2-enoate + H2O -> (2Z)-3-aminoprop-2-enoate + H+ + Carbamate | cytosol | 3.5.1.110 | smd:Smed_3660 | -